De Novo Triacylglycerol Biosynthesis TG(21:0/a-17:0/i-20:0) (SMP0102339, PW103379)

Organism: Mus musculus
Category: Metabolic

Summary
A triglyceride (TG, triacylglycerol, TAG, or triacylglyceride) is an ester derived from glycerol and three fatty acids. Triglycerides are the main constituents of body fat in humans and other animals, as well as vegetable fat. They are also present in the blood to enable the bidirectional transference of adipose fat and blood glucose from the liver, and are a major component of human skin oils (Wikipedia). De novo biosynthesis of triglycerides is also known as the phosphatidic acid pathway, and it is mainly associated with the liver and adipose tissue. All membrane-localized enzymes are coloured dark green in the image. First, dihydroxyacetone phosphate (or glycerone phosphate) from glycolysis is used by the cytosolic enzyme glycerol-3-phosphate dehydrogenase [NAD(+)] to synthesize sn-glycerol 3-phosphate. Second, the mitochondrial outer membrane enzyme glycerol-3-phosphate acyltransferase esterifies an acyl-group to the sn-1 position of sn-glycerol 3-phosphate to form 1-acyl-sn-glycerol 3-phosphate (lysophosphatidic acid or LPA). The next three steps are localized to the endoplasmic reticulum membrane. The enzyme 1-acyl-sn-glycerol-3-phosphate acyltransferase converts LPA into phosphatidic acid (1,2-diacyl-sn-glycerol 3-phosphate) by esterifying an acyl-group to the sn-2 position of the glycerol backbone. Next, magnesium-dependent phosphatidate phosphatase catalyzes the conversion of phosphatidic acid into diacylglycerol. Last, the enzyme diacylglycerol O-acyltransferase synthesizes triacylglycerol from diacylglycerol and a fatty acyl-CoA.

Reactions
1. NADH + Dihydroxyacetone phosphate + Hydrogen Ion => NAD + Glycerol 3-phosphate; enzyme: Glycerol-3-phosphate dehydrogenase [NAD(+)], cytoplasmic (Gpd1)
2. Heneicosanoyl-CoA + Glycerol 3-phosphate => Coenzyme A + LPA(21:0/0:0); enzyme: Glycerol-3-phosphate acyltransferase 1, mitochondrial (Gpam)
3. Transport: LPA(21:0/0:0) [Mitochondrial Outer Membrane] => LPA(21:0/0:0) [Endoplasmic Reticulum Membrane]
4. Anteisoheptadecanoyl-CoA + LPA(21:0/0:0) => Coenzyme A + PA(21:0/a-17:0); enzyme: 1-acyl-sn-glycerol-3-phosphate acyltransferase beta (Agpat2)
5. Water + PA(21:0/a-17:0) => DG(21:0/a-17:0/0:0) + Phosphate; enzyme: Phosphatidate phosphatase LPIN1 (Lpin1)
6. DG(21:0/a-17:0/0:0) + Isoeicosanoyl-CoA => Coenzyme A + TG(21:0/a-17:0/i-20:0); enzyme: Diacylglycerol O-acyltransferase 1 (Dgat1)

Linked pathways
Glycolysis via Dihydroxyacetone phosphate

Proteins
Diacylglycerol O-acyltransferase 1 (Dgat1, Q9Z2A7); Glycerol-3-phosphate acyltransferase 1, mitochondrial (Gpam, Q61586); Phosphatidate phosphatase LPIN1 (Lpin1, Q91ZP3); 1-acyl-sn-glycerol-3-phosphate acyltransferase beta (Agpat2, Q8K3K7); Glycerol-3-phosphate dehydrogenase [NAD(+)], cytoplasmic (Gpd1, P13707)

Metabolites
Anteisoheptadecanoyl-CoA; Coenzyme A; DG(21:0/a-17:0/0:0); Dihydroxyacetone phosphate; Glycerol 3-phosphate; Heneicosanoyl-CoA; Hydrogen Ion; Isoeicosanoyl-CoA; LPA(21:0/0:0); NAD; NADH; PA(21:0/a-17:0); Phosphate; TG(21:0/a-17:0/i-20:0); Water